Model Exported from COBRA Toolbox (hongzhonglu/yeast_GEM_multi_omics_analysis): Arginine biosynthesis
Organism: Saccharomyces cerevisiae S288C
8 reactions and 7 genes.

1. N-acteylglutamate synthase
   acetyl-CoA + L-glutamate <=> CoA + H+ + N-acetyl-L-glutamate  (cytoplasm)
   Genes: ARG2 [YJL071W] or ARG7 [YMR062C]

2. acetylglutamate kinase
   ATP + N-acetyl-L-glutamate => ADP + N-acetyl-L-gamma-glutamyl phosphate  (cytoplasm)
   Genes: ARG56 [YER069W]

3. N-acetyl-g-glutamyl-phosphate reductase
   H+ + N-acetyl-L-gamma-glutamyl phosphate + NADPH => 2-acetamido-5-oxopentanoate + NADP(+) + phosphate  (cytoplasm)
   Genes: ARG56 [YER069W]

4. acteylornithine transaminase
   2-acetamido-5-oxopentanoate + L-glutamate => 2-oxoglutarate + N(2)-acetyl-L-ornithine  (cytoplasm)
   Genes: ARG8 [YOL140W]

5. ornithine transacetylase
   L-glutamate + N(2)-acetyl-L-ornithine => N-acetyl-L-glutamate + ornithine  (cytoplasm)
   Genes: ARG7 [YMR062C]

6. ornithine carbamoyltransferase
   carbamoyl phosphate + ornithine => H+ + L-citrulline + phosphate  (cytoplasm)
   Genes: ARG3 [YJL088W]

7. argininosuccinate synthase
   ATP + L-aspartate + L-citrulline <=> (N(omega)-L-arginino)succinic acid + AMP + diphosphate + H+  (cytoplasm)
   Genes: ARG1 [YOL058W]
   Note: MetaNetX ID curated (PR #220)

8. argininosuccinate lyase
   (N(omega)-L-arginino)succinic acid <=> fumarate + L-arginine  (cytoplasm)
   Genes: ARG4 [YHR018C]
   Note: MetaNetX ID curated (PR #220)

Genes: ARG56, ARG8, ARG4, ARG1, ARG2, ARG7, ARG3